Rm1021_BL225C (diCenzo-GC/S_meliloti_pSymA_swapping): L-idonate degradation
Organism: an organism or community that the file does not name
3 reactions and 4 genes.
The model file names no subsystems; reactions are grouped by the subsystem or pathway that their identifiers have in BiGG, VMH, KEGG or MetaCyc, so a group may be only a fragment of its pathway.

1. D-Gluconate:NADP+ 5-oxidoreductase, EC 1.1.1.69
   NADP + GLCN ⇌ NADPH + H+ + 5-Dehydrogluconate  (cytoplasm)
   Genes: Annotated_BL225C.CDS.13535 or False

2. L-Idonate:NAD oxidoreductase, EC 1.1.1.264, 1.1.1.366
   NAD + L-Idonate ⇌ NADH + H+ + 5-Dehydrogluconate  (cytoplasm)
   Genes: (Annotated_BL225C.CDS.11946 or Annotated_BL225C.CDS.12946) or False

3. L-Idonate:NADP oxidoreductase, EC 1.1.1.128, 1.1.1.264
   NADP + L-Idonate ⇌ NADPH + H+ + 5-Dehydrogluconate  (cytoplasm)
   Genes: (Annotated_BL225C.CDS.11946 or Annotated_BL225C.CDS.12946) or False